Lactobacillus sp. wkB10 (Tjmoutinho/Lactobacillus): Primary bile acid biosynthesis
Organism: Lactobacillus sp. wkB10
4 reactions and 1 gene.
The model file names no subsystems; reactions are grouped by the subsystem or pathway that their identifiers have in BiGG, VMH, KEGG or MetaCyc, so a group may be only a fragment of its pathway.

1. chenodeoxycholoyltaurine amidohydrolase, EC 3.5.1.24, 3.5.1.74
   H2O + Taurochenodeoxycholate <=> Taurine + Chenodiol  (cytosol)
   Genes: 1545701_._3_._peg_._63

2. Taurocholate amidohydrolase, EC 3.5.1.24
   H2O + Taurocholate <=> Taurine + Cholate  (cytosol)
   Genes: 1545701_._3_._peg_._63

3. Glycocholate amidohydrolase, EC 3.5.1.24
   H2O + Glycocholate <=> Glycine + Cholate  (cytosol)
   Genes: 1545701_._3_._peg_._63

4. Glycochenodeoxycholate amidohydrolase, EC 3.5.1.24
   H2O + Glycochenodeoxycholate <=> Glycine + Chenodiol  (cytosol)
   Genes: 1545701_._3_._peg_._63